Pathway: Pinene, camphor and geraniol degradation - Streptomyces sp. ICC4
KEGG pathway stic00907
Organism: Streptomyces sp. ICC4 (Prokaryotes > Bacteria > Actinomycetota > Streptomyces)
Derived from the reference map by orthology, which does not show that the pathway is active here.
Only part of this genome's gene assignments is listed here.
Class: Metabolism > Metabolism of terpenoids and polyketides

Reactions
3-Hydroxy-3-(4-methylpent-3-en-1-yl)glutaryl-CoA => 7-Methyl-3-oxo-6-octenoyl-CoA. 3-Hydroxy-3-(4-methylpent-3-en-1-yl)glutaryl-CoA <=> 7-Methyl-3-oxo-6-octenoyl-CoA + Acetate (R08090, EC 4.1.3.4). Catalysed by hydroxymethylglutaryl-CoA lyase: DRB89_02910.
7-Methyl-3-oxo-6-octenoyl-CoA => 5-Methylhex-4-enoyl-CoA. 7-Methyl-3-oxo-6-octenoyl-CoA + CoA <=> 5-Methylhex-4-enoyl-CoA + Acetyl-CoA (R08091, EC 2.3.1.16). Catalysed by acetyl-CoA acyltransferase: DRB89_03515, DRB89_06290, DRB89_30070, DRB89_40345.
(2E)-5-Methylhexa-2,4-dienoyl-CoA => 3-Hydroxy-5-methylhex-4-enoyl-CoA. (2E)-5-Methylhexa-2,4-dienoyl-CoA + H2O <=> 3-Hydroxy-5-methylhex-4-enoyl-CoA (R08093, EC 4.2.1.17). Catalysed by enoyl-CoA hydratase: DRB89_23795; 3-hydroxyacyl-CoA dehydrogenase / enoyl-CoA hydratase / 3-hydroxybutyryl-CoA epimerase: DRB89_25075.
3-Hydroxy-5-methylhex-4-enoyl-CoA => 5-Methyl-3-oxo-4-hexenoyl-CoA. 3-Hydroxy-5-methylhex-4-enoyl-CoA + NAD+ <=> 5-Methyl-3-oxo-4-hexenoyl-CoA + NADH + H+ (R08094, EC 1.1.1.35). Catalysed by 3-hydroxyacyl-CoA dehydrogenase / enoyl-CoA hydratase / 3-hydroxybutyryl-CoA epimerase: DRB89_25075.
5-Methyl-3-oxo-4-hexenoyl-CoA => 3-Methylcrotonyl-CoA. 5-Methyl-3-oxo-4-hexenoyl-CoA + CoA <=> 3-Methylcrotonyl-CoA + Acetyl-CoA (R08095, EC 2.3.1.16). Catalysed by acetyl-CoA acyltransferase: DRB89_03515, DRB89_06290, DRB89_30070, DRB89_40345.
cis-2-Methyl-5-isopropylhexa-2,5-dienoyl-CoA => 3-Hydroxy-2,6-dimethyl-5-methylene-heptanoyl-CoA. cis-2-Methyl-5-isopropylhexa-2,5-dienoyl-CoA + H2O <=> 3-Hydroxy-2,6-dimethyl-5-methylene-heptanoyl-CoA (R06411, EC 4.2.1.17). Catalysed by enoyl-CoA hydratase: DRB89_23795; 3-hydroxyacyl-CoA dehydrogenase / enoyl-CoA hydratase / 3-hydroxybutyryl-CoA epimerase: DRB89_25075.
trans-2-Methyl-5-isopropylhexa-2,5-dienoyl-CoA => 3-Hydroxy-2,6-dimethyl-5-methylene-heptanoyl-CoA. trans-2-Methyl-5-isopropylhexa-2,5-dienoyl-CoA + H2O <=> 3-Hydroxy-2,6-dimethyl-5-methylene-heptanoyl-CoA (R06412, EC 4.2.1.17). Catalysed by enoyl-CoA hydratase: DRB89_23795; 3-hydroxyacyl-CoA dehydrogenase / enoyl-CoA hydratase / 3-hydroxybutyryl-CoA epimerase: DRB89_25075.
